Path2Models BMID000000141233: Glycine, serine and threonine metabolism
Organism: Azobacteroides pseudotrichonymphae genomovar. CFP2
14 reactions and 13 genes.
The model assigns no subsystems; reactions are grouped by the KEGG pathway of their KEGG reaction, so a group may be only a fragment of its pathway. Arrows are two-way because the pipeline did not curate directions.

reaction | equation | compartment | EC | gene rule | PMID
ATP:L-aspartate 4-phosphotransferase | ATP + L-aspartate(1-) ⇌ 4-phosphonato-L-aspartic acid(2-) + ADP | intracellular | 2.7.2.4 | CFPG_636 or CFPG_657 | -
L-Aspartate-4-semialdehyde:NADP+ oxidoreductase (phosphorylating) | H(+) + 4-phosphonato-L-aspartic acid(2-) + NADPH ⇌ L-aspartate 4-semialdehyde + NADP(+) + phosphate | intracellular | 1.2.1.11 | CFPG_317 | -
L-Homoserine:NAD+ oxidoreductase | H(+) + NADH(2-) + L-aspartate 4-semialdehyde ⇌ L-homoserine zwitterion + NAD(+) | intracellular | 1.1.1.3 | CFPG_657 | -
L-homoserine:NADP+ oxidoreductase | H(+) + L-aspartate 4-semialdehyde + NADPH ⇌ L-homoserine zwitterion + NADP(+) | intracellular | 1.1.1.3 | CFPG_657 | -
3-Phospho-D-glycerate:NAD+ 2-oxidoreductase | H(+) + NADH(2-) + 3-phospho-hydroxypyruvate ⇌ 3-phospho-D-glycerate + NAD(+) | intracellular | 1.1.1.95 | CFPG_743 | -
2-Phospho-D-glycerate 2,3-phosphomutase | 3-phospho-D-glycerate ⇌ 2-phospho-D-glycerate | intracellular | 5.4.2.1, 5.4.2.4 | CFPG_581 or CFPG_658 | -
3-Phosphoserine:2-oxoglutarate aminotransferase | 2-oxoglutarate + O-phospho-L-serine ⇌ 3-phospho-hydroxypyruvate + L-glutamate | intracellular | 2.6.1.52 | CFPG_221 | -
O-phospho-L-homoserine phosphate-lyase (adding water;L-threonine-forming) | O-phosphonato-L-homoserine(2-) + H2O ⇌ L-threonine zwitterion + phosphate | intracellular | 4.2.3.1, 4.2.99.2 | CFPG_659 | -
CDP-diacylglycerol:L-serine 3-phosphatidyltransferase | H(+) + CMP + 3-sn-phosphatidyl-L-serine ⇌ a CDP-diacylglycerol + L-serine | intracellular | 2.7.8.8 | CFPG_642 | -
5,10-Methylenetetrahydrofolate:glycine hydroxymethyltransferase | (6R)-5,10-methylenetetrahydrofolate + H2O + glycine ⇌ L-serine + (6S)-5,6,7,8-tetrahydrofolate | intracellular | 2.1.2.1 | CFPG_752 | -
L-serine hydro-lyase [adding 1-C-(indol-3-yl)glycerol 3-phosphate; L-tryptophan and glyceraldehyde-3-phosphate-forming] | H2O + D-glyceraldehyde 3-phosphate + L-tryptophan zwitterion ⇌ L-serine + (1S,2R)-1-C-(indol-3-yl)glycerol 3-phosphate(2-) | intracellular | 4.2.1.20 | CFPG_041 or CFPG_393 | -
L-Serine:glyoxylate aminotransferase | L-serine + glyoxylate ⇌ glycine + 3-hydroxypyruvate | intracellular | 2.6.1.45 | CFPG_752 | -
S-aminomethyldihydrolipoylprotein:(6S)-tetrahydrofolate aminomethyltransferase (ammonia-forming) | NH4(+) + dihydrolipoylprotein + (6R)-5,10-methylenetetrahydrofolate ⇌ (6S)-5,6,7,8-tetrahydrofolate + S(8)-aminomethyldihydrolipoylprotein | intracellular | 2.1.2.10 | CFPG_752 | -
Trimethylaminoacetate:L-homosysteine S-methyltransferase | homocysteine zwitterion + betaine ⇌ N,N-dimethylglycine zwitterion + L-methionine zwitterion | intracellular | 2.1.1.5 | CFPG_396 | -

Genes: CFPG_581, CFPG_658, CFPG_743, CFPG_636, CFPG_657, CFPG_221, CFPG_752, CFPG_659, CFPG_317, CFPG_642, CFPG_041, CFPG_393, CFPG_396